1122984.13 (emmamglass/PATHGENN): Arginine and proline metabolism
Organism: Prevotella intermedia ATCC 25611 = DSM 20706
14 reactions and 13 genes.
The model file names no subsystems; reactions are grouped by the subsystem or pathway that their identifiers have in BiGG, VMH, KEGG or MetaCyc, so a group may be only a fragment of its pathway.
Identifiers like lagg:B0E33_10030 are KEGG genes, often of other species, which seem to stand in for this genome's matching genes.

1. 4-Guanidinobutanamide amidohydrolase (rxn38142_c), EC 3.5.1.4
   4-Guanidinobutanamide + H2O → 4-Guanidinobutanoate + NH3  (cytosol)
   Genes: lagg:B0E33_10030

2. Carbamoyl-phosphate:L-ornithine carbamoyltransferase (rxn28051_c), EC 2.1.3.3
   Ornithine + Carbamoylphosphate → Citrulline + Phosphate + H+  (cytosol)
   Genes: rgn:RGna_12855 or stq:Spith_0607

3. 4-(Glutamylamino)butanoate amidohydrolase (rxn05128_c), EC 3.5.1.94
   gamma-Glutamyl-GABA + H2O ⇌ GABA + L-Glutamate  (cytosol)
   Genes: serf:L085_18335

4. carboxyspermidine carboxy-lyase (spermidine-forming) (rxn15949_c), EC 4.1.1.-, 4.1.1.96
   (2S)-2-amino-5-[(3-aminopropyl)amino]pentanoate + H+ → Spermidine + CO2  (cytosol)
   Genes: pit:PIN17_A1632

5. carboxynorspermidine carboxy-lyase (norspermidine-forming) (rxn15950_c), EC 4.1.1.-, 4.1.1.96
   (2S)-2-amino-4-[(3-aminopropyl)amino]butanoate + H+ → Bis(3-aminopropyl)amine + CO2  (cytosol)
   Genes: pit:PIN17_A1632

6. ARGDC (rxn35371_c), EC 4.1.1.19
   L-Arginine + H+ ⇌ CO2 + Agmatine  (cytosol)
   Genes: pit:PIN17_A0445

7. AGMATINE-DEIMINASE-RXN (rxn30602_c), EC 3.5.3.12
   Agmatine + H2O → N-Carbamoylputrescine + NH3  (cytosol)
   Genes: bvs:BARVI_02525 or bsa:Bacsa_0790

8. N-Carbamoylputrescine amidohydrolase (rxn00853_c), EC 3.5.1.53
   N-Carbamoylputrescine + H2O + 2 H+ → CO2 + NH3 + Putrescine  (cytosol)
   Genes: pit:PIN17_A1639

9. Acetyl-Coa:Putrescine N-Acetyltransferase (rxn00855_c), EC 2.3.1.57
   Acetyl-CoA + Putrescine → N-Acetylputrescine + CoA + H+  (cytosol)
   Genes: pit:PIN17_A1535 or vni:VIBNI_A1868

10. Agmatinase (rxn33452_c), EC 3.5.3.11
   H2O + Agmatine → Urea + Putrescine  (cytosol)
   Genes: pit:PIN17_A1969

11. 1-pyrroline-5-carboxylate reductase (rxn38909_c), EC 1.5.1.2
   L-Proline + NADP ⇌ 1-Pyrroline-5-carboxylate + NADPH + 2 H+  (cytosol)
   Genes: ddt:AAY81_03760

12. 1-pyrroline-5-carboxylate reductase (rxn38910_c), EC 1.5.1.2
   NAD + L-Proline ⇌ NADH + 2 H+ + 1-Pyrroline-5-carboxylate  (cytosol)
   Genes: ddt:AAY81_03760

13. HPROa (rxn30397_c), EC 1.5.1.2
   trans-4-Hydroxy-L-proline + NAD ⇌ 3-Hydroxy-L-1-pyrroline-5-carboxylate + NADH + 2 H+  (cytosol)
   Genes: ddt:AAY81_03760

14. L-hydroxyproline dehydrogenase (NADP) (rxn30398_c), EC 1.5.1.2
   NADP + trans-4-Hydroxy-L-proline ⇌ NADPH + 2 H+ + 3-Hydroxy-L-1-pyrroline-5-carboxylate  (cytosol)
   Genes: ddt:AAY81_03760

Genes: pit:PIN17_A1535, vni:VIBNI_A1868, lagg:B0E33_10030, rgn:RGna_12855, stq:Spith_0607, serf:L085_18335, pit:PIN17_A1632, bvs:BARVI_02525, bsa:Bacsa_0790, pit:PIN17_A1969, pit:PIN17_A0445, pit:PIN17_A1639, ddt:AAY81_03760